One subsystem of 1419876.0 (lanl/friendlyNets), a genome-scale metabolic model of Blastomonas sp. CACIA14H2: 9 reactions and 17 genes.
The model file names no subsystems; reactions are grouped by the subsystem or pathway that their identifiers have in BiGG, VMH, KEGG or MetaCyc, so a group may be only a fragment of its pathway.

- Acetaldehyde + NAD + CoA <-> NADH + Acetyl-CoA + H+ in the cytosol. acetaldehyde:NAD+ oxidoreductase (CoA-acetylating) (EC 1.2.1.10), encoded by ESZ88778.1 or ESZ87823.1 or ESZ85654.1 or ESZ88846.1 or ESZ87924.1.
- 4-Hydroxy-3-methoxyphenyl-beta-hydroxypropionyl-CoA <-> Acetyl-CoA + H+ + Vanillin in the cytosol. 3-hydroxy-3-(4-hydroxy-3-methoxyphenyl)propionyl-CoA:vanillin lyase (acetyl-CoA-forming) (EC 4.1.2.41), encoded by ESZ86408.1 or ESZ86413.1.
- Acetyl-CoA + 5 H+ + Succinyl-CoA -> CoA + 3-Oxoadipyl-CoA in the cytosol. Succinyl-CoA:acetyl-CoA C-acyltransferase (EC 2.3.1.-, 2.3.1.16, 2.3.1.174), encoded by ESZ87260.1.
- (3S)-3-Hydroxyadipyl-CoA + NAD + 4 H+ <-> NADH + 3-Oxoadipyl-CoA in the cytosol. (S)-3-hydroxyacyl-CoA:NAD+ oxidoreductase (EC 1.1.1.157, 1.1.1.35), encoded by ESZ88851.1 or ESZ89020.1.
- Tetrahydrobiopterin + O2 + L-Phenylalanine -> Dihydrobiopterin + H2O + L-Tyrosine in the cytosol. L-Phenylalanine,tetrahydrobiopterin:oxygen oxidoreductase (4-hydroxylating) (EC 1.14.16.1), encoded by ESZ87102.1.
- Oxopent-4-enoate + H2O -> 4-Hydroxy-2-oxovalerate in the cytosol. 2-oxopent-4-enoate hydratase (EC 4.2.1.80), encoded by ESZ87722.1.
- 2-Oxoglutarate + L-Phenylalanine <-> L-Glutamate + Phenylpyruvate in the cytosol. L-Phenylalanine:2-oxoglutarate aminotransferase (EC 2.6.1.1, 2.6.1.5, 2.6.1.57), encoded by ESZ88529.1 or ESZ88499.1 or ESZ88415.1 or (ESZ86454.1 and ESZ86454.1).
- Phenylpyruvate + O2 -> 2-Hydroxyphenylacetate + CO2 in the cytosol. Phenylpyruvate:oxygen oxidoreductase (hydroxylating,decarboxylating) (EC 1.13.11.27), encoded by ESZ85801.1.
- Feruloyl-CoA + H2O + H+ <-> 4-Hydroxy-3-methoxyphenyl-beta-hydroxypropionyl-CoA in the cytosol. trans-feruloyl-CoA hydro-lyase (EC 4.2.1.101), encoded by ESZ86408.1 or ESZ86413.1.

Subsystem: Phenylalanine metabolism